Sulfur cycle - Francisella tularensis subsp. tularensis SCHU S4 NR-28534
KEGG pathway ftq01320
Organism: Francisella tularensis subsp. tularensis SCHU S4 NR-28534 (Prokaryotes > Bacteria > other Gammaproteobacteria > Francisella)
Projected from a reference pathway through KEGG orthologs, so not all of it need apply to this organism.
Class: Pathway map

## Reactions
Sulfate => Adenylyl sulfate. ATP + Sulfate <=> Diphosphate + Adenylyl sulfate (R00529, EC 2.7.7.4). Catalysed by sulfate adenylyltransferase subunit 1: cysN_C (RO31_1209).
Adenylyl sulfate => 3'-Phosphoadenylyl sulfate. ATP + Adenylyl sulfate <=> ADP + 3'-Phosphoadenylyl sulfate (R00509, EC 2.7.1.25). Catalysed by adenylylsulfate kinase: cysC (RO31_1208).
